One subsystem of Model Exported from COBRA Toolbox (emilpaulitz/PCM), a genome-scale metabolic model of an organism or community that the file does not name: 22 reactions and 16 genes.

1. L-threonine ammonia-lyase (2-oxobutanoate-forming), EC 4.3.1.19
   L-Threonine => Ammonia + 2-Oxobutanoate  (chloroplast)
   Genes: IHE45_08G036400

2. pyruvate:2-oxobutanoate acetaldehydetransferase (decarboxylating), EC 2.2.1.6
   Pyruvate + 2 H+, proton + 2-Oxobutanoate => CO2, carbon dioxide + (S)-2-Aceto-2-hydroxybutanoate  (chloroplast)
   Genes: IHE45_05G169300

3. (S)-2-Aceto-2-hydroxybutanoate:NADP+ oxidoreductase (isomerizing), EC 1.1.1.86
   (S)-2-Aceto-2-hydroxybutanoate <=> (R)-3-Hydroxy-3-methyl-2-oxopentanoate  (chloroplast)

4. (R)-2,3-Dihydroxy-3-methylpentanoate:NADP+ oxidoreductase (isomerizing), EC 1.1.1.86
   NADP+ + (R)-2,3-Dihydroxy-3-methylpentanoate <=> NADPH + H+, proton + (R)-3-Hydroxy-3-methyl-2-oxopentanoate  (chloroplast)

5. pyruvate:pyruvate acetaldehydetransferase (decarboxylating);, EC 2.2.1.6
   2 Pyruvate + H+, proton => CO2, carbon dioxide + 2-Acetolactate  (chloroplast)
   Genes: IHE45_05G169300

6. (S)-2-Acetolactate pyruvate-lyase (carboxylating), EC 2.2.1.6
   ThPP, Thiamine pyrophosphate + 2-Acetolactate <=> Pyruvate + 2-(alpha-Hydroxyethyl)thiamine diphosphate  (chloroplast)
   Genes: IHE45_05G169300

7. AL synthase, EC 2.2.1.6, 1.2.4.1
   Pyruvate + ThPP, Thiamine pyrophosphate + H+, proton => CO2, carbon dioxide + 2-(alpha-Hydroxyethyl)thiamine diphosphate  (chloroplast)
   Genes: IHE45_01G071500 or IHE45_04G126900 or IHE45_05G169300 or IHE45_15G048600

8. (2R,3S)-3-methylmalate:NAD+ oxidoreductase, EC 1.1.1.85
   NADH + CO2, carbon dioxide + 2 H+, proton + 2-Oxobutanoate <=> NAD+ + D-erythro-3-Methylmalate  (chloroplast)
   Genes: IHE45_06G024500

9. rxn05109, EC 2.3.3.21
   H2O, water + Pyruvate + [FA0705] CoA 2:0 [Acetyl coenzyme A] + H+, proton => CoA + (R)-2-Methylmalate  (chloroplast)
   Genes: unknown gene
   Note: Evidence and GPR from Uniprot or BRENDA

10. (R)-2-methylmalate hydro-lyase (2-methylmaleate-forming), EC 4.2.1.35
   (R)-2-Methylmalate => H2O, water + 2-Methylmaleate  (chloroplast)
   Genes: lcl_JAFBII010000010.1_prot_KAH7670957.1_900 or lcl_JAFBII010000010.1_prot_KAH7670958.1_899 or lcl_JAFBII010000014.1_prot_KAH7664086.1_1469
   Note: Evidence and GPR from Uniprot or BRENDA

11. acetyl-CoA:3-methyl-2-oxobutanoate C-acetyltransferase (thioester-hydrolysing, carboxymethyl-forming);, EC 2.3.3.13
   H2O, water + [FA0705] CoA 2:0 [Acetyl coenzyme A] + 3-Methyl-2-oxobutanoate => CoA + H+, proton + alpha-Isopropylmalate  (chloroplast)
   Genes: IHE45_06G049700

12. L-Isoleucine:2-oxoglutarate aminotransferase, EC 2.6.1.42
   alpha-Ketoglutarate, 2-Oxoglutarate + H+, proton + L-Isoleucine <=> Glutamate + (S)-3-Methyl-2-oxopentanoic acid  (chloroplast)
   Genes: IHE45_18G085900

13. L-Leucine:2-oxoglutarate aminotransferase, EC 2.6.1.42
   alpha-Ketoglutarate, 2-Oxoglutarate + L-Leucine <=> Glutamate + 4-Methyl-2-oxopentanoate  (chloroplast)
   Genes: IHE45_18G085900

14. L-Valine:2-oxoglutarate aminotransferase, EC 2.6.1.42
   alpha-Ketoglutarate, 2-Oxoglutarate + L-Valine <=> Glutamate + 3-Methyl-2-oxobutanoate  (chloroplast)
   Genes: IHE45_18G085900

15. (R)-2,3-Dihydroxy-3-methylbutanoate hydro-lyase, EC 4.2.1.9
   (R)-2,3-dihydroxy-3-methylbutanoate <=> H2O, water + 3-Methyl-2-oxobutanoate  (chloroplast)
   Genes: IHE45_11G083500 or lcl_JAFBII010000011.1_prot_KAH7669516.1_1267 or lcl_JAFBII010000011.1_prot_KAH7669517.1_1265 or lcl_JAFBII010000011.1_prot_KAH7669518.1_1266

16. 2-Isopropylmalate hydro-lyase, EC 4.2.1.33
   2 H+, proton + alpha-Isopropylmalate <=> H2O, water + 2-Isopropylmaleate  (chloroplast)
   Genes: At2g43090 and (lcl_JAFBII010000010.1_prot_KAH7670957.1_900 or lcl_JAFBII010000010.1_prot_KAH7670958.1_899)

17. 3-Isopropylmalate hydro-lyase, EC 4.2.1.33
   2 H+, proton + (2R,3S)-3-Isopropylmalate <=> H2O, water + 2-Isopropylmaleate  (chloroplast)
   Genes: At2g43090 and (lcl_JAFBII010000010.1_prot_KAH7670957.1_900 or lcl_JAFBII010000010.1_prot_KAH7670958.1_899)

18. 2-methylmaleate hydratase;, EC 4.2.1.35
   H2O, water + 2-Methylmaleate => D-erythro-3-Methylmalate  (chloroplast)
   Genes: lcl_JAFBII010000010.1_prot_KAH7670957.1_900 or lcl_JAFBII010000010.1_prot_KAH7670958.1_899 or lcl_JAFBII010000014.1_prot_KAH7664086.1_1469
   Note: Evidence and GPR from Uniprot or BRENDA

19. (2R,3S)-3-isopropylmalate:NAD+ oxidoreductase, EC 1.1.1.85
   NAD+ + H+, proton + (2R,3S)-3-Isopropylmalate => NADH + (2S)-2-Isopropyl-3-oxosuccinate  (chloroplast)
   Genes: IHE45_06G024500

20. 2-Oxo-4-methyl-3-carboxypentanoate decarboxylation, EC 1.1.1.85
   (2S)-2-Isopropyl-3-oxosuccinate => CO2, carbon dioxide + H+, proton + 4-Methyl-2-oxopentanoate  (chloroplast)
   Genes: IHE45_06G024500

21. (R)-2,3-Dihydroxy-3-methylbutanoate:NADP+ oxidoreductase (isomerizing), EC 1.1.1.86
   NADP+ + (R)-2,3-dihydroxy-3-methylbutanoate <=> NADPH + H+, proton + 3-Hydroxy-3-methyl-2-oxobutanoic acid  (chloroplast)

22. (R)-2,3-Dihydroxy-3-methylpentanoate hydro-lyase, EC 4.2.1.9
   (R)-2,3-Dihydroxy-3-methylpentanoate => H2O, water + (S)-3-Methyl-2-oxopentanoic acid  (chloroplast)
   Genes: IHE45_11G083500 or lcl_JAFBII010000011.1_prot_KAH7669516.1_1267 or lcl_JAFBII010000011.1_prot_KAH7669517.1_1265 or lcl_JAFBII010000011.1_prot_KAH7669518.1_1266

Genes: IHE45_05G169300, IHE45_08G036400, IHE45_18G085900, IHE45_06G049700, IHE45_06G024500, At2g43090, lcl_JAFBII010000010.1_prot_KAH7670957.1_900, lcl_JAFBII010000010.1_prot_KAH7670958.1_899, IHE45_11G083500, lcl_JAFBII010000011.1_prot_KAH7669516.1_1267, lcl_JAFBII010000011.1_prot_KAH7669517.1_1265, lcl_JAFBII010000011.1_prot_KAH7669518.1_1266, IHE45_01G071500, IHE45_04G126900, IHE45_15G048600, lcl_JAFBII010000014.1_prot_KAH7664086.1_1469

Subsystem: Valine, leucine and isoleucine biosynthesis